Transport in an organism or community that the file does not name
Subsystem of ModelinRefCondition_pqh2_p (SystemsBioinformatics/cbmpy), a genome-scale metabolic model of an organism or community that the file does not name. It holds 35 reactions.
The model file names no subsystems; reactions are grouped by the subsystem or pathway that their identifiers have in BiGG, VMH, KEGG or MetaCyc, so a group may be only a fragment of its pathway.

- Ethanol [periplasm] <=> Ethanol [cytosol]. ETOHtpp, no gene assigned.
- H+ [periplasm] + D-Fructose [periplasm] => H+ [cytosol] + D-Fructose [cytosol]. D-fructose transport in via proton symport (periplasm), no gene assigned.
- ATP [cytosol] + H2O [cytosol] + Sucrose [periplasm] => ADP [cytosol] + H+ [cytosol] + Phosphate [cytosol] + Sucrose [cytosol]. sucrose ABC transporter (periplasm), no gene assigned.
- H+ [periplasm] + Pyruvate [periplasm] <=> H+ [cytosol] + Pyruvate [cytosol]. pyruvate transport via diffusion (periplasm to cytosol), no gene assigned.
- H+ [periplasm] + Spermidine [periplasm] => H+ [cytosol] + Spermidine [cytosol]. spermidine transport in via proton symport, no gene assigned.
- H+ [periplasm] + 2-Oxoglutarate [periplasm] <=> H+ [cytosol] + 2-Oxoglutarate [cytosol]. alpha-ketoglutarate transport via diffusion (periplasm to cytosol), no gene assigned.
- ATP [cytosol] + H2O [cytosol] + Co2+ [periplasm] => ADP [cytosol] + H+ [cytosol] + Phosphate [cytosol] + Co2+ [cytosol]. Cobalt (Co+2) ABC transporter (periplasm), no gene assigned.
- H2O [cytosol] + L-Arginine [cytosol] + FAD [cytosol] => Ammonium [cytosol] + 5-Guanidino-2-oxopentanoate [cytosol] + FADH2 [extracellular space]. ARGDH, no gene assigned.
- Photon [extracellular space] <=> Photon [periplasm]. Photon transport ext, no gene assigned.
- Photon [periplasm] <=> Photon [cytosol]. Photon transport pp, no gene assigned.
- ATP [cytosol] + H2O [cytosol] + Cu2+ [periplasm] => ADP [cytosol] + H+ [cytosol] + Phosphate [cytosol] + Cu2+ [cytosol]. Copper (Cu+2) ABC transporter (periplasm), no gene assigned.
- ATP [cytosol] + H2O [cytosol] + Cu2+ [cytosol] => ADP [cytosol] + H+ [cytosol] + Phosphate [cytosol] + Cu2+ [thylakoid lumen]. Copper (Cu+2) ABC transporter (periplasm) (EC 3.6.3, 3.6.3.4), no gene assigned.
- 3 H+ [cytosol] + H2O [cytosol] + NADPH [cytosol] + Plastoquinone [thylakoid lumen] + CO2 [periplasm] => NADP+ [cytosol] + Bicarbonate [cytosol] + 3 H+ [thylakoid lumen] + Plastoquinol [thylakoid lumen]. Active co2 transporter facilitator (tilacoide), no gene assigned.
- H+ [periplasm] + Succinate [periplasm] <=> H+ [cytosol] + Succinate [cytosol]. succinate transport via diffusion (periplasm to cytosol), no gene assigned.
- Plastoquinone [periplasm] + FADH2 [extracellular space] => Plastoquinol [periplasm] + FAD [cytosol]. SUCD2pp, no gene assigned.
- ATP [cytosol] + H2O [cytosol] + Glycine [periplasm] => ADP [cytosol] + H+ [cytosol] + Phosphate [cytosol] + Glycine [cytosol]. glycine transport via ABC system, no gene assigned.
- 2-(beta-D-Glucosyl)-sn-glycerol [extracellular space] <=> 2-(beta-D-Glucosyl)-sn-glycerol [periplasm]. Glucosylglycerol transport via diffusion (extracellular to periplasm), no gene assigned.
- ATP [cytosol] + H2O [cytosol] + 2-(beta-D-Glucosyl)-sn-glycerol [periplasm] => ADP [cytosol] + H+ [cytosol] + Phosphate [cytosol] + 2-(beta-D-Glucosyl)-sn-glycerol [cytosol]. Glucosylglycerol ABC transporter (periplasm), no gene assigned.
- H+ [periplasm] + Citrate [periplasm] <=> H+ [cytosol] + Citrate [cytosol]. pyruvate transport via diffusion (periplasm to cytosol), no gene assigned.
- Plastoquinone [thylakoid lumen] + FADH2 [extracellular space] => Plastoquinol [thylakoid lumen] + FAD [cytosol]. SUCD2u, no gene assigned.
- nickel [extracellular space] <=> nickel [periplasm]. Ni (Ni+2) transport via diffusion (extracellular to periplasm), no gene assigned.
- ATP [cytosol] + H2O [cytosol] + nickel [periplasm] => ADP [cytosol] + H+ [cytosol] + Phosphate [cytosol] + nickel [cytosol]. Nickle (Ni+2) ABC transporter (periplasm), no gene assigned.
- ATP [cytosol] + H2O [cytosol] + L-Serine [periplasm] => ADP [cytosol] + H+ [cytosol] + Phosphate [cytosol] + L-Serine [cytosol]. L-serine transport via ABC system (periplasm), no gene assigned.
- H+ [cytosol] + NADH [cytosol] + Plastoquinone [periplasm] => NAD+ [cytosol] + Plastoquinol [periplasm]. NDH2_pp, no gene assigned.
- H+ [periplasm] + L-Malate [periplasm] <=> H+ [cytosol] + L-Malate [cytosol]. Malate transport via diffusion (periplasm to cytosol), no gene assigned.
- potassium [extracellular space] <=> potassium [periplasm]. Potasium transport via diffusion (extracellular to periplasm), no gene assigned.
- H+ [periplasm] + potassium [periplasm] => H+ [cytosol] + potassium [cytosol]. Potasium ireversible transport (periplasm), no gene assigned.
- H+ [periplasm] + L-Glutamate [periplasm] => H+ [cytosol] + L-Glutamate [cytosol]. TRAP system glutamate simport (periplasm), no gene assigned.
- H+ [periplasm] + Fumarate [periplasm] <=> H+ [cytosol] + Fumarate [cytosol]. fumarate transport via diffusion (periplasm to cytosol), no gene assigned.
- 3 H+ [cytosol] + H2O [cytosol] + NADPH [cytosol] + Plastoquinone [periplasm] + CO2 [periplasm] => NADP+ [cytosol] + Bicarbonate [cytosol] + 3 H+ [periplasm] + Plastoquinol [periplasm]. Active co2 transporter facilitator (periplasm), no gene assigned.
- O2 [periplasm] <=> O2 [cytosol]. O2 transport (diffusion), pp, no gene assigned.
- Peptidoglycan subunit of Synechocystis sp. PCC8603 [periplasm] + 0.83 ATP [cytosol] + 0.83 H2O [cytosol] => 0.83 ADP [cytosol] + 0.83 Phosphate [cytosol] + 0.83 H+ [cytosol] + Biomass Peptidoglycan [periplasm]. BiomassPept, no gene assigned.
- butane-2,3-diol [extracellular space] <=> butane-2,3-diol [periplasm]. 23DBtex, no gene assigned.
- butane-2,3-diol [periplasm] <=> butane-2,3-diol [cytosol]. 23DBtpp, no gene assigned.
- ATP [cytosol] + H2O [cytosol] + Fe3+ [periplasm] => ADP [cytosol] + H+ [cytosol] + Phosphate [cytosol] + Fe3+ [cytosol]. iron (III) transport via ABC system (EC 3.6.3.30), no gene assigned.